Organism: Saccharomyces cerevisiae
Category: Metabolic

Summary:
The biosynthesis of cardiolipin (CL) begins in the endoplasmic reticulum. Glycerone phosphate interacts with an NADPH resulting in the release of NADP and glycerol 3-phosphate. Glycerol 3-phosphate reacts with glycerol-3-phosphate O-acyltransferase resulting in the release of 1-acyl-sn-glycerol 3-phosphate (lysophosphatidic acid or LysoPA). The resulting compound reacts with an acyl-CoA via lysophosphatidate acyltransferase, resulting in the release of a phosphatidic acid (PA or 1,2-diacyl-sn-glycerol 3-phosphate). Phosphatidic acid is transported to the mitochondrial outer membrane. Once in, it gets transported into the mitochondrial inner membrane. The phosphatidic acid reacts with cytidine triphosphate through a phosphatidate cytidyltransferase resulting in the release of a CDP-diacylglycerol (CDP-DG). The resulting compound reacts with a glycerol 3-phosphate through a CDP-diacylglycerol-glycerol-3-phosphate 3-phosphatidyltransferase resulting in the release of cytidine monophosphate and phosphatidylglycerophosphate (PGP). PGP reacts with phosphatidylglycerophosphatase GEP4 resulting in the release of phosphatidylglycerol (PG). PG reacts with a CDP-DG through a cardiolipin synthase resulting in the release of CL and cytidine monophosphate. Cardiolipin remodelling begins with the removal of an acyl chain to form 1-monolysocardiolipin (1-MLCL) via the lipase Cld1p. This is followed by the enzyme Taz1p transferring an acyl chain from a phospholipid (e.g. phosphatidylcholine) to reform cardiolipin.

Proteins:
Glycerol-3-phosphate O-acyltransferase 2 (GPT2, P36148); Glycerol-3-phosphate O-acyltransferase 1 (SCT1, P32784); acyl-CoA:lyso-phospholipid acyltransferase (ALE1, Q08548); Probable 1-acyl-sn-glycerol-3-phosphate acyltransferase (SLC1, P33333); Lipase 4 (TGL4, P36165); Lysophosphatidic acid:oleoyl-CoA acyltransferase 1 (LOA1, Q06508); Lipase 5 (TGL5, Q12043); CDP-diacylglycerol--glycerol-3-phosphate 3-phosphatidyltransferase (PGS1, P25578); Phosphatidate cytidylyltransferase, mitochondrial (TAM41, P53230); Phosphatidylglycerophosphatase GEP4, mitochondrial (GEP4, P38812); Protein UPS1, mitochondrial (UPS1, Q05776); Mitochondrial distribution and morphology protein 34 (MDM34, P53083); Phosphatidate cytidylyltransferase (CDS1, P38221); Mitochondrial distribution and morphology protein 35 (MDM35, O60200); Maintenance of mitochondrial morphology protein 1 (MMM1, P41800); Mitochondrial distribution and morphology protein 10 (MDM10, P18409); Mitochondrial distribution and morphology protein 12 (MDM12, Q92328); Cardiolipin synthase (CMP-forming) (CRD1, Q07560); lipase Cldp1 (CENPK1137D_3078, N1P9W4); transacylase Taz1p (CENPK1137D_1833, N1NWI7)

Metabolites:
(2E)-Hexadecenoyl-CoA; 1-MLCL(0:0/16:0/16:0/16:0); 1-palmitoylglycerol 3-phosphate; 2-MLCL(16:0/16:0/16:0/0:0); CDP-DG(15:0/15:0); CDP-DG(18:1(9Z)/20:1(13Z)); CL(15:0/15:0/18:1(9Z)/20:1(13Z)); Coenzyme A; Cytidine monophosphate; Cytidine triphosphate; Glycerol 3-phosphate; Glycerone phosphate; Hydrogen Ion; NADP; NADPH; PA(15:0/15:0); PG(15:0/15:0); PGP(15:0/15:0); Palmityl-CoA; Phosphate; Pyrophosphate; Water

Reactions:
1. Hydrogen Ion + Glycerone phosphate + NADPH => NADP + Glycerol 3-phosphate
2. (2E)-Hexadecenoyl-CoA + Glycerol 3-phosphate => Coenzyme A + 1-palmitoylglycerol 3-phosphate; enzyme: Glycerol-3-phosphate O-acyltransferase (GPT2, SCT1)
3. Palmityl-CoA + 1-palmitoylglycerol 3-phosphate => Coenzyme A + PA(15:0/15:0); enzyme: oleoyl-CoA: lysophosphatidate acyltransferase (LOA1, ALE1, TGL4, SLC1, TGL5)
4. Transport: PA(15:0/15:0) [Mitochondrial Outer Membrane] => PA(15:0/15:0) [Inner Membrane]; transporter: Ups1/Mdm35p heterodimer (UPS1, MDM35)
5. Transport: PA(15:0/15:0) [Endoplasmic Reticulum] => PA(15:0/15:0) [Mitochondrial Outer Membrane]; transporter: ERMES COMPLEX (MMM1, MDM12, MDM10, MDM34)
6. Cytidine triphosphate + Hydrogen Ion + PA(15:0/15:0) => CDP-DG(15:0/15:0) + Pyrophosphate; enzyme: Phosphatidate cytidylyltransferase (CDS1, TAM41); EC 2.7.7.41
7. CDP-DG(15:0/15:0) + Glycerol 3-phosphate => Cytidine monophosphate + PGP(15:0/15:0) + Hydrogen Ion; enzyme: CDP-diacylglycerol--glycerol-3-phosphate 3-phosphatidyltransferase (PGS1); EC 2.7.8.5
8. Water + PGP(15:0/15:0) => PG(15:0/15:0) + Phosphate; enzyme: Phosphatidylglycerophosphatase GEP4, mitochondrial (GEP4); EC 3.1.3.27
9. CDP-DG(18:1(9Z)/20:1(13Z)) + PG(15:0/15:0) => Cytidine monophosphate + Hydrogen Ion + CL(15:0/15:0/18:1(9Z)/20:1(13Z)); enzyme: Cardiolipin synthase (CMP-forming) (CRD1); EC 2.7.8.41
10. CL(15:0/15:0/18:1(9Z)/20:1(13Z)) => CL(15:0/15:0/18:1(9Z)/20:1(13Z)) (the change is not specified)
11. CL(15:0/15:0/18:1(9Z)/20:1(13Z)) => 1-MLCL(0:0/16:0/16:0/16:0); enzyme: lipase Cldp1 (CENPK1137D_3078)
12. 1-MLCL(0:0/16:0/16:0/16:0) => 2-MLCL(16:0/16:0/16:0/0:0)
13. 2-MLCL(16:0/16:0/16:0/0:0) => 2-MLCL(16:0/16:0/16:0/0:0) (the change is not specified)
14. 2-MLCL(16:0/16:0/16:0/0:0) => CL(15:0/15:0/18:1(9Z)/20:1(13Z)); enzyme: transacylase Taz1p (CENPK1137D_1833)

Pathway: Cardiolipin Biosynthesis CL(15:0/15:0/18:1(9Z)/20:1(13Z)) (SMP0010613, PW011471)